Pathway: Carotenoid biosynthesis - Mycobacterium tuberculosis EAI5
KEGG pathway mtx00906
Organism: Mycobacterium tuberculosis EAI5 (Prokaryotes > Bacteria > Actinomycetota > Mycobacterium)
Derived from the reference map by orthology, which does not show that the pathway is active here.
Class: Metabolism > Metabolism of terpenoids and polyketides

[Reactions]
* Geranylgeranyl diphosphate => Prephytoene diphosphate. 2 Geranylgeranyl diphosphate <=> Diphosphate + Prephytoene diphosphate (R02065, EC 2.5.1.32). Catalysed by 15-cis-phytoene synthase: M943_17515.
* Prephytoene diphosphate => 15-cis-Phytoene. Prephytoene diphosphate <=> Diphosphate + 15-cis-Phytoene (R04218, EC 2.5.1.32). Catalysed by 15-cis-phytoene synthase: M943_17515.
* Prephytoene diphosphate => 15-cis-Phytoene. Prephytoene diphosphate <=> all-trans-Phytoene + Diphosphate (R07270, EC 2.5.1.32). Catalysed by 15-cis-phytoene synthase: M943_17515.
